Anaplerotic Reactions in Clostridium leptum DSM 753
Subsystem of EMBL GEMs Clostridium leptum DSM 753, a genome-scale metabolic model of Clostridium leptum DSM 753. It holds 4 reactions and 3 genes.
The model file names no subsystems; reactions are grouped by the subsystem or pathway that their identifiers have in BiGG, VMH, KEGG or MetaCyc, so a group may be only a fragment of its pathway.

- L-Malate + NADP+ -> CO2 + NADPH + Pyruvate in the cytosol. Malic enzyme (NADP) (EC 1.1.1.40), encoded by WP_003532220.1.
- H2O + Diphosphate -> H+ + 2 Phosphate in the cytosol. Inorganic diphosphatase (EC 3.6.1.1), encoded by WP_003530613.1.
- H2O + Inorganic triphosphate -> H+ + Phosphate + Diphosphate in the cytosol. Inorganic triphosphatase (EC 3.6.1.25), encoded by WP_003530613.1.
- ATP + Oxaloacetate -> ADP + CO2 + Phosphoenolpyruvate in the cytosol. Phosphoenolpyruvate carboxykinase (EC 4.1.1.49), encoded by WP_003533883.1.